Butanoate metabolism in Cellulophaga baltica 18
Subsystem of KBase model GCF_000468615.2, a genome-scale metabolic model of Cellulophaga baltica 18. It holds 3 reactions and 5 genes.
The model file names no subsystems; reactions are grouped by the subsystem or pathway that their identifiers have in BiGG, VMH, KEGG or MetaCyc, so a group may be only a fragment of its pathway.

1. Acetoin:NAD+ oxidoreductase (rxn01685_c0), EC 1.1.1.-, 1.1.1.304, 1.1.1.5
   NAD + ACTN ⇌ NADH + H+ + DTYL  (cytosol)
   Genes: M666_RS14470 and M666_RS17415 and M666_RS17420

2. rxn02527 (rxn02527_c0), EC 1.1.1.-
   NADH + H+ + Butanal ⇌ NAD + n-Butanol  (cytosol)
   Genes: M666_RS16825

3. Acetoacetate:CoA ligase (AMP-forming) (rxn00988_c0), EC 6.2.1.16
   ATP + CoA + Acetoacetate → PPi + AMP + H+ + Acetoacetyl-CoA  (cytosol)
   Genes: M666_RS18265